Phenylalanine, tyrosine and tryptophan biosynthesis in Homo sapiens (part 2 of 6)
Subsystem of ecModel (SysBioChalmers/EnzymeConstrained_humanModels), a genome-scale metabolic model of Homo sapiens. It holds 1163 reactions and 213 genes.

217. (arm)
   dopamine + SAM => pmet_HMR_6763  (cytosol)
   Genes: COMT or LRRC51 or TOMT

218. (No1)
   0.001462 prot_P21964 [extracellular] + pmet_HMR_6763 [cytosol] => 3-methoxytyramine [cytosol] + H+ [cytosol] + SAH [cytosol]
   Genes: COMT

219. (No2)
   0.001462 prot_Q8WZ04 [extracellular] + pmet_HMR_6763 [cytosol] => 3-methoxytyramine [cytosol] + H+ [cytosol] + SAH [cytosol]
   Genes: LRRC51

220. (arm)
   dopamine + H2O2 => pmet_HMR_6808  (cytosol)
   Genes: PRDX6 or EPX or PXDN or PXDNL or LPO

221. (No1)
   2.9026e-07 prot_P30041 [extracellular] + pmet_HMR_6808 [cytosol] => dopamine-O-quinone [cytosol] + 2 H2O [cytosol]
   Genes: PRDX6

222. (No2)
   4.5314e-05 prot_P11678 [extracellular] + pmet_HMR_6808 [cytosol] => dopamine-O-quinone [cytosol] + 2 H2O [cytosol]
   Genes: EPX

223. (No3)
   4.5314e-05 prot_Q92626 [extracellular] + pmet_HMR_6808 [cytosol] => dopamine-O-quinone [cytosol] + 2 H2O [cytosol]
   Genes: PXDN

224. (No4)
   4.5314e-05 prot_A1KZ92 [extracellular] + pmet_HMR_6808 [cytosol] => dopamine-O-quinone [cytosol] + 2 H2O [cytosol]
   Genes: PXDNL

225. (No5)
   4.5314e-05 prot_P22079 [extracellular] + pmet_HMR_6808 [cytosol] => dopamine-O-quinone [cytosol] + 2 H2O [cytosol]
   Genes: LPO

226. (arm)
   salsolinol-1-carboxylate + SAM => pmet_HMR_6739  (cytosol)
   Genes: COMT or LRRC51 or TOMT

227. (No1)
   0.00028058 prot_P21964 [extracellular] + pmet_HMR_6739 [cytosol] => H+ [cytosol] + SAH [cytosol] + salsoline-1-carboxylate [cytosol]
   Genes: COMT

228. (No2)
   0.00028058 prot_Q8WZ04 [extracellular] + pmet_HMR_6739 [cytosol] => H+ [cytosol] + SAH [cytosol] + salsoline-1-carboxylate [cytosol]
   Genes: LRRC51

229. (No1)
   salsolinol-1-carboxylate [cytosol] + 0.00011201 prot_P20711 [extracellular] => 1,2-dehydrosalsolinol [cytosol] + CO2 [cytosol] + 2 H+ [cytosol]
   Genes: DDC

230. (arm)
   salsolinol + SAM => pmet_HMR_6735  (cytosol)
   Genes: COMT or LRRC51 or TOMT

231. (No1)
   0.00028058 prot_P21964 [extracellular] + pmet_HMR_6735 [cytosol] => H+ [cytosol] + SAH [cytosol] + salsoline [cytosol]
   Genes: COMT

232. (No2)
   0.00028058 prot_Q8WZ04 [extracellular] + pmet_HMR_6735 [cytosol] => H+ [cytosol] + SAH [cytosol] + salsoline [cytosol]
   Genes: LRRC51

233. (arm)
   salsolinol + SAM => pmet_HMR_6736  (cytosol)
   Genes: COMT or LRRC51 or TOMT

234. (No1)
   0.00028058 prot_P21964 [extracellular] + pmet_HMR_6736 [cytosol] => H+ [cytosol] + N-methylsalsolinol [cytosol] + SAH [cytosol]
   Genes: COMT

235. (No2)
   0.00028058 prot_Q8WZ04 [extracellular] + pmet_HMR_6736 [cytosol] => H+ [cytosol] + N-methylsalsolinol [cytosol] + SAH [cytosol]
   Genes: LRRC51

236. (arm)
   salsolinol + SAM => pmet_HMR_6737  (cytosol)
   Genes: (PRMT5 and PRMT1) or METTL13 or TFB1M or TARBP1 or TRMT11 or METTL22 or FTSJ1 or BUD23 or METTL2A or VCPKMT or NDUFAF5 or METTL4 or SETD6 or FBL or FTSJ3 or COQ5 or PRMT8 or NOP2 or HEMK1 or NSUN4 or TRMT13 or MRM2 or EEF1AKMT3 or METTL8 or EMG1 or METTL16 or NSUN5 or RRP8 or PRMT7 or TGS1 or ALKBH8 or METTL5 or ETFBKMT or METTL21C or CARM1 or SMYD2 or METTL21A or ECE2 or TRMT10A or METTL14 or MEPCE or EEF1AKMT1 or HEMK2 or PRMT2 or TYW3 or TFB2M or PRMT9 or METTL2B or TRMT10B or COMTD1 or METTL17 or LCMT2 or METTL15 or TMT1B or METTL18 or MRM3 or TRMT10C or NSUN3 or NSUN7 or CMTR2 or METTL23 or EHMT1 or KMT5A or PRMT3 or TMT1A or BCDIN3D or FBLL1 or PRMT6 or EEF1AKMT2 or EHMT2 or LCMT1 or METTL6 or CSKMT or NSUN6 or TRMT9B or MRM1

237. (No1)
   3.1566e-06 prot_O14744 [extracellular] + 3.1566e-06 prot_Q99873 [extracellular] + pmet_HMR_6737 [cytosol] => (R)-1,2-dimethyl-5,6-dihydroxy-tetrahydroisoquinoline [cytosol] + H+ [cytosol] + SAH [cytosol]
   Genes: PRMT5 and PRMT1

238. (No2)
   3.1566e-06 prot_Q8N6R0 [extracellular] + pmet_HMR_6737 [cytosol] => (R)-1,2-dimethyl-5,6-dihydroxy-tetrahydroisoquinoline [cytosol] + H+ [cytosol] + SAH [cytosol]
   Genes: METTL13

239. (No3)
   3.1566e-06 prot_Q8WVM0 [extracellular] + pmet_HMR_6737 [cytosol] => (R)-1,2-dimethyl-5,6-dihydroxy-tetrahydroisoquinoline [cytosol] + H+ [cytosol] + SAH [cytosol]
   Genes: TFB1M

240. (No4)
   3.1566e-06 prot_Q13395 [extracellular] + pmet_HMR_6737 [cytosol] => (R)-1,2-dimethyl-5,6-dihydroxy-tetrahydroisoquinoline [cytosol] + H+ [cytosol] + SAH [cytosol]
   Genes: TARBP1

241. (No5)
   3.1566e-06 prot_Q7Z4G4 [extracellular] + pmet_HMR_6737 [cytosol] => (R)-1,2-dimethyl-5,6-dihydroxy-tetrahydroisoquinoline [cytosol] + H+ [cytosol] + SAH [cytosol]
   Genes: TRMT11

242. (No6)
   3.1566e-06 prot_Q9BUU2 [extracellular] + pmet_HMR_6737 [cytosol] => (R)-1,2-dimethyl-5,6-dihydroxy-tetrahydroisoquinoline [cytosol] + H+ [cytosol] + SAH [cytosol]
   Genes: METTL22

243. (No7)
   3.1566e-06 prot_Q9UET6 [extracellular] + pmet_HMR_6737 [cytosol] => (R)-1,2-dimethyl-5,6-dihydroxy-tetrahydroisoquinoline [cytosol] + H+ [cytosol] + SAH [cytosol]
   Genes: FTSJ1

244. (No8)
   3.1566e-06 prot_O43709 [extracellular] + pmet_HMR_6737 [cytosol] => (R)-1,2-dimethyl-5,6-dihydroxy-tetrahydroisoquinoline [cytosol] + H+ [cytosol] + SAH [cytosol]
   Genes: BUD23

245. (No9)
   3.1566e-06 prot_Q96IZ6 [extracellular] + pmet_HMR_6737 [cytosol] => (R)-1,2-dimethyl-5,6-dihydroxy-tetrahydroisoquinoline [cytosol] + H+ [cytosol] + SAH [cytosol]
   Genes: METTL2A

246. (No10)
   3.1566e-06 prot_Q9H867 [extracellular] + pmet_HMR_6737 [cytosol] => (R)-1,2-dimethyl-5,6-dihydroxy-tetrahydroisoquinoline [cytosol] + H+ [cytosol] + SAH [cytosol]
   Genes: VCPKMT

247. (No11)
   3.858e-09 prot_Q5TEU4 [extracellular] + pmet_HMR_6737 [cytosol] => (R)-1,2-dimethyl-5,6-dihydroxy-tetrahydroisoquinoline [cytosol] + H+ [cytosol] + SAH [cytosol]
   Genes: NDUFAF5

248. (No12)
   3.1566e-06 prot_Q8N3J2 [extracellular] + pmet_HMR_6737 [cytosol] => (R)-1,2-dimethyl-5,6-dihydroxy-tetrahydroisoquinoline [cytosol] + H+ [cytosol] + SAH [cytosol]
   Genes: METTL4

249. (No13)
   3.1566e-06 prot_Q8TBK2 [extracellular] + pmet_HMR_6737 [cytosol] => (R)-1,2-dimethyl-5,6-dihydroxy-tetrahydroisoquinoline [cytosol] + H+ [cytosol] + SAH [cytosol]
   Genes: SETD6

250. (No14)
   3.1566e-06 prot_P22087 [extracellular] + pmet_HMR_6737 [cytosol] => (R)-1,2-dimethyl-5,6-dihydroxy-tetrahydroisoquinoline [cytosol] + H+ [cytosol] + SAH [cytosol]
   Genes: FBL

251. (No15)
   3.1566e-06 prot_Q8IY81 [extracellular] + pmet_HMR_6737 [cytosol] => (R)-1,2-dimethyl-5,6-dihydroxy-tetrahydroisoquinoline [cytosol] + H+ [cytosol] + SAH [cytosol]
   Genes: FTSJ3

252. (No16)
   3.1566e-06 prot_Q5HYK3 [extracellular] + pmet_HMR_6737 [cytosol] => (R)-1,2-dimethyl-5,6-dihydroxy-tetrahydroisoquinoline [cytosol] + H+ [cytosol] + SAH [cytosol]
   Genes: COQ5

253. (No17)
   3.1566e-06 prot_Q9NR22 [extracellular] + pmet_HMR_6737 [cytosol] => (R)-1,2-dimethyl-5,6-dihydroxy-tetrahydroisoquinoline [cytosol] + H+ [cytosol] + SAH [cytosol]
   Genes: PRMT8

254. (No18)
   3.1566e-06 prot_P46087 [extracellular] + pmet_HMR_6737 [cytosol] => (R)-1,2-dimethyl-5,6-dihydroxy-tetrahydroisoquinoline [cytosol] + H+ [cytosol] + SAH [cytosol]
   Genes: NOP2

255. (No19)
   3.1566e-06 prot_Q9Y5R4 [extracellular] + pmet_HMR_6737 [cytosol] => (R)-1,2-dimethyl-5,6-dihydroxy-tetrahydroisoquinoline [cytosol] + H+ [cytosol] + SAH [cytosol]
   Genes: HEMK1

256. (No20)
   3.1566e-06 prot_Q96CB9 [extracellular] + pmet_HMR_6737 [cytosol] => (R)-1,2-dimethyl-5,6-dihydroxy-tetrahydroisoquinoline [cytosol] + H+ [cytosol] + SAH [cytosol]
   Genes: NSUN4

257. (No21)
   0.069444 prot_Q9NUP7 [extracellular] + pmet_HMR_6737 [cytosol] => (R)-1,2-dimethyl-5,6-dihydroxy-tetrahydroisoquinoline [cytosol] + H+ [cytosol] + SAH [cytosol]
   Genes: TRMT13

258. (No22)
   3.1566e-06 prot_Q9UI43 [extracellular] + pmet_HMR_6737 [cytosol] => (R)-1,2-dimethyl-5,6-dihydroxy-tetrahydroisoquinoline [cytosol] + H+ [cytosol] + SAH [cytosol]
   Genes: MRM2

259. (No23)
   3.1566e-06 prot_Q96AZ1 [extracellular] + pmet_HMR_6737 [cytosol] => (R)-1,2-dimethyl-5,6-dihydroxy-tetrahydroisoquinoline [cytosol] + H+ [cytosol] + SAH [cytosol]
   Genes: EEF1AKMT3

260. (No24)
   3.1566e-06 prot_Q9H825 [extracellular] + pmet_HMR_6737 [cytosol] => (R)-1,2-dimethyl-5,6-dihydroxy-tetrahydroisoquinoline [cytosol] + H+ [cytosol] + SAH [cytosol]
   Genes: METTL8

261. (No25)
   3.1566e-06 prot_Q92979 [extracellular] + pmet_HMR_6737 [cytosol] => (R)-1,2-dimethyl-5,6-dihydroxy-tetrahydroisoquinoline [cytosol] + H+ [cytosol] + SAH [cytosol]
   Genes: EMG1

262. (No26)
   0.61342 prot_Q86W50 [extracellular] + pmet_HMR_6737 [cytosol] => (R)-1,2-dimethyl-5,6-dihydroxy-tetrahydroisoquinoline [cytosol] + H+ [cytosol] + SAH [cytosol]
   Genes: METTL16

263. (No27)
   3.1566e-06 prot_Q96P11 [extracellular] + pmet_HMR_6737 [cytosol] => (R)-1,2-dimethyl-5,6-dihydroxy-tetrahydroisoquinoline [cytosol] + H+ [cytosol] + SAH [cytosol]
   Genes: NSUN5

264. (No28)
   3.1566e-06 prot_O43159 [extracellular] + pmet_HMR_6737 [cytosol] => (R)-1,2-dimethyl-5,6-dihydroxy-tetrahydroisoquinoline [cytosol] + H+ [cytosol] + SAH [cytosol]
   Genes: RRP8

265. (No29)
   0.027778 prot_Q9NVM4 [extracellular] + pmet_HMR_6737 [cytosol] => (R)-1,2-dimethyl-5,6-dihydroxy-tetrahydroisoquinoline [cytosol] + H+ [cytosol] + SAH [cytosol]
   Genes: PRMT7

266. (No30)
   3.1566e-06 prot_Q96RS0 [extracellular] + pmet_HMR_6737 [cytosol] => (R)-1,2-dimethyl-5,6-dihydroxy-tetrahydroisoquinoline [cytosol] + H+ [cytosol] + SAH [cytosol]
   Genes: TGS1

267. (No31)
   3.1566e-06 prot_Q96BT7 [extracellular] + pmet_HMR_6737 [cytosol] => (R)-1,2-dimethyl-5,6-dihydroxy-tetrahydroisoquinoline [cytosol] + H+ [cytosol] + SAH [cytosol]
   Genes: ALKBH8

268. (No32)
   3.1566e-06 prot_Q9NRN9 [extracellular] + pmet_HMR_6737 [cytosol] => (R)-1,2-dimethyl-5,6-dihydroxy-tetrahydroisoquinoline [cytosol] + H+ [cytosol] + SAH [cytosol]
   Genes: METTL5

269. (No33)
   3.1566e-06 prot_Q8IXQ9 [extracellular] + pmet_HMR_6737 [cytosol] => (R)-1,2-dimethyl-5,6-dihydroxy-tetrahydroisoquinoline [cytosol] + H+ [cytosol] + SAH [cytosol]
   Genes: ETFBKMT

270. (No34)
   3.1566e-06 prot_Q5VZV1 [extracellular] + pmet_HMR_6737 [cytosol] => (R)-1,2-dimethyl-5,6-dihydroxy-tetrahydroisoquinoline [cytosol] + H+ [cytosol] + SAH [cytosol]
   Genes: METTL21C

271. (No35)
   0.007716 prot_Q86X55 [extracellular] + pmet_HMR_6737 [cytosol] => (R)-1,2-dimethyl-5,6-dihydroxy-tetrahydroisoquinoline [cytosol] + H+ [cytosol] + SAH [cytosol]
   Genes: CARM1

272. (No36)
   3.1566e-06 prot_Q9NRG4 [extracellular] + pmet_HMR_6737 [cytosol] => (R)-1,2-dimethyl-5,6-dihydroxy-tetrahydroisoquinoline [cytosol] + H+ [cytosol] + SAH [cytosol]
   Genes: SMYD2

273. (No37)
   3.1566e-06 prot_Q8WXB1 [extracellular] + pmet_HMR_6737 [cytosol] => (R)-1,2-dimethyl-5,6-dihydroxy-tetrahydroisoquinoline [cytosol] + H+ [cytosol] + SAH [cytosol]
   Genes: METTL21A

274. (No38)
   3.1566e-06 prot_Q8TBZ6 [extracellular] + pmet_HMR_6737 [cytosol] => (R)-1,2-dimethyl-5,6-dihydroxy-tetrahydroisoquinoline [cytosol] + H+ [cytosol] + SAH [cytosol]
   Genes: TRMT10A

275. (No39)
   0.61342 prot_Q9HCE5 [extracellular] + pmet_HMR_6737 [cytosol] => (R)-1,2-dimethyl-5,6-dihydroxy-tetrahydroisoquinoline [cytosol] + H+ [cytosol] + SAH [cytosol]
   Genes: METTL14

276. (No40)
   3.1566e-06 prot_Q7L2J0 [extracellular] + pmet_HMR_6737 [cytosol] => (R)-1,2-dimethyl-5,6-dihydroxy-tetrahydroisoquinoline [cytosol] + H+ [cytosol] + SAH [cytosol]
   Genes: MEPCE

277. (No41)
   3.1566e-06 prot_Q8WVE0 [extracellular] + pmet_HMR_6737 [cytosol] => (R)-1,2-dimethyl-5,6-dihydroxy-tetrahydroisoquinoline [cytosol] + H+ [cytosol] + SAH [cytosol]
   Genes: EEF1AKMT1

278. (No42)
   3.1566e-06 prot_Q9Y5N5 [extracellular] + pmet_HMR_6737 [cytosol] => (R)-1,2-dimethyl-5,6-dihydroxy-tetrahydroisoquinoline [cytosol] + H+ [cytosol] + SAH [cytosol]
   Genes: HEMK2

279. (No43)
   0.007716 prot_P55345 [extracellular] + pmet_HMR_6737 [cytosol] => (R)-1,2-dimethyl-5,6-dihydroxy-tetrahydroisoquinoline [cytosol] + H+ [cytosol] + SAH [cytosol]
   Genes: PRMT2

280. (No44)
   3.1566e-06 prot_Q6IPR3 [extracellular] + pmet_HMR_6737 [cytosol] => (R)-1,2-dimethyl-5,6-dihydroxy-tetrahydroisoquinoline [cytosol] + H+ [cytosol] + SAH [cytosol]
   Genes: TYW3

281. (No45)
   3.1566e-06 prot_Q9H5Q4 [extracellular] + pmet_HMR_6737 [cytosol] => (R)-1,2-dimethyl-5,6-dihydroxy-tetrahydroisoquinoline [cytosol] + H+ [cytosol] + SAH [cytosol]
   Genes: TFB2M

282. (No46)
   3.1566e-06 prot_Q6P2P2 [extracellular] + pmet_HMR_6737 [cytosol] => (R)-1,2-dimethyl-5,6-dihydroxy-tetrahydroisoquinoline [cytosol] + H+ [cytosol] + SAH [cytosol]
   Genes: PRMT9

283. (No47)
   3.1566e-06 prot_Q6P1Q9 [extracellular] + pmet_HMR_6737 [cytosol] => (R)-1,2-dimethyl-5,6-dihydroxy-tetrahydroisoquinoline [cytosol] + H+ [cytosol] + SAH [cytosol]
   Genes: METTL2B

284. (No48)
   3.1566e-06 prot_Q6PF06 [extracellular] + pmet_HMR_6737 [cytosol] => (R)-1,2-dimethyl-5,6-dihydroxy-tetrahydroisoquinoline [cytosol] + H+ [cytosol] + SAH [cytosol]
   Genes: TRMT10B

285. (No49)
   3.1566e-06 prot_Q86VU5 [extracellular] + pmet_HMR_6737 [cytosol] => (R)-1,2-dimethyl-5,6-dihydroxy-tetrahydroisoquinoline [cytosol] + H+ [cytosol] + SAH [cytosol]
   Genes: COMTD1

286. (No50)
   3.1566e-06 prot_Q9H7H0 [extracellular] + pmet_HMR_6737 [cytosol] => (R)-1,2-dimethyl-5,6-dihydroxy-tetrahydroisoquinoline [cytosol] + H+ [cytosol] + SAH [cytosol]
   Genes: METTL17

287. (reversible)
   L-dopaquinone => 2-carboxy-2,3-dihydro-5,6-dihydroxyindole + H+  (cytosol)

288. (No1)
   L-dopachrome [cytosol] + NADPH [cytosol] + 9.9206e-05 prot_Q08257 [extracellular] => dopachrome-O-semiquinone [cytosol] + H+ [cytosol] + NADP+ [cytosol]
   Genes: CRYZ

289. (reversible) (No1)
   dopachrome-O-semiquinone [cytosol] + H+ [cytosol] + NADP+ [cytosol] + 9.9206e-05 prot_Q08257 [extracellular] => L-dopachrome [cytosol] + NADPH [cytosol]
   Genes: CRYZ

290. (No1)
   L-dopachrome [cytosol] + 5.6805e-08 prot_P40126 [extracellular] => 5,6-dihydroxyindole-2-carboxylate [cytosol]
   Genes: DCT

291. (arm)
   5,6-dihydroxyindole-2-carboxylate + O2 => pmet_HMR_6889  (cytosol)
   Genes: TYR or TYRP1

292. (No1)
   9.6106e-06 prot_P14679 [extracellular] + pmet_HMR_6889 [cytosol] => 5,6-indolequinone-2-carboxylate [cytosol] + H2O2 [cytosol]
   Genes: TYR

293. (No2)
   pmet_HMR_6889 [cytosol] + 9.6106e-06 prot_P17643 [extracellular] => 5,6-indolequinone-2-carboxylate [cytosol] + H2O2 [cytosol]
   Genes: TYRP1

294. (No2)
   2.8935e-08 prot_Q9H4Y5 [extracellular] + pmet_HMR_6886 [cytosol] => GSH [cytosol] + L-dopachrome [cytosol]
   Genes: GSTO2

295. (No3)
   2.8935e-08 prot_P09211 [extracellular] + pmet_HMR_6886 [cytosol] => GSH [cytosol] + L-dopachrome [cytosol]
   Genes: GSTP1

296. (No4)
   2.8935e-08 prot_Q99735 [extracellular] + pmet_HMR_6886 [cytosol] => GSH [cytosol] + L-dopachrome [cytosol]
   Genes: MGST2

297. (No5)
   2.8935e-08 prot_O43708 [extracellular] + pmet_HMR_6886 [cytosol] => GSH [cytosol] + L-dopachrome [cytosol]
   Genes: GSTZ1

298. (No6)
   2.8935e-08 prot_P0CG30 [extracellular] + pmet_HMR_6886 [cytosol] => GSH [cytosol] + L-dopachrome [cytosol]
   Genes: GSTT2B

299. (No7)
   2.8935e-08 prot_P09488 [extracellular] + pmet_HMR_6886 [cytosol] => GSH [cytosol] + L-dopachrome [cytosol]
   Genes: GSTM1

300. (No8)
   2.8935e-08 prot_P46439 [extracellular] + pmet_HMR_6886 [cytosol] => GSH [cytosol] + L-dopachrome [cytosol]
   Genes: GSTM5

301. (No9)
   2.8935e-08 prot_P21266 [extracellular] + pmet_HMR_6886 [cytosol] => GSH [cytosol] + L-dopachrome [cytosol]
   Genes: GSTM3

302. (No10)
   2.8935e-08 prot_O14880 [extracellular] + pmet_HMR_6886 [cytosol] => GSH [cytosol] + L-dopachrome [cytosol]
   Genes: MGST3

303. (No11)
   2.8935e-08 prot_P78417 [extracellular] + pmet_HMR_6886 [cytosol] => GSH [cytosol] + L-dopachrome [cytosol]
   Genes: GSTO1

304. (No12)
   2.8935e-08 prot_O60760 [extracellular] + pmet_HMR_6886 [cytosol] => GSH [cytosol] + L-dopachrome [cytosol]
   Genes: HPGDS

305. (No13)
   2.8935e-08 prot_Q03013 [extracellular] + pmet_HMR_6886 [cytosol] => GSH [cytosol] + L-dopachrome [cytosol]
   Genes: GSTM4

306. (No14)
   2.8935e-08 prot_O15217 [extracellular] + pmet_HMR_6886 [cytosol] => GSH [cytosol] + L-dopachrome [cytosol]
   Genes: GSTA4

307. (No15)
   2.8935e-08 prot_Q16772 [extracellular] + pmet_HMR_6886 [cytosol] => GSH [cytosol] + L-dopachrome [cytosol]
   Genes: GSTA3

308. (No16)
   2.8935e-08 prot_Q7RTV2 [extracellular] + pmet_HMR_6886 [cytosol] => GSH [cytosol] + L-dopachrome [cytosol]
   Genes: GSTA5

309. (No17)
   2.8935e-08 prot_Q9Y2Q3 [extracellular] + pmet_HMR_6886 [cytosol] => GSH [cytosol] + L-dopachrome [cytosol]
   Genes: GSTK1

310. (No18)
   2.8935e-08 prot_P28161 [extracellular] + pmet_HMR_6886 [cytosol] => GSH [cytosol] + L-dopachrome [cytosol]
   Genes: GSTM2

311. (No19)
   2.8935e-08 prot_P08263 [extracellular] + pmet_HMR_6886 [cytosol] => GSH [cytosol] + L-dopachrome [cytosol]
   Genes: GSTA1

312. (No20)
   2.8935e-08 prot_P09210 [extracellular] + pmet_HMR_6886 [cytosol] => GSH [cytosol] + L-dopachrome [cytosol]
   Genes: GSTA2

313. (reversible) (No2)
   2.0276e-07 prot_Q9H4Y5 [extracellular] + pmet_HMR_6886_REV [cytosol] => 5-S-glutathionyl-dopachrome hydroquinone [cytosol]
   Genes: GSTO2

314. (reversible) (No3)
   2.0276e-07 prot_P09211 [extracellular] + pmet_HMR_6886_REV [cytosol] => 5-S-glutathionyl-dopachrome hydroquinone [cytosol]
   Genes: GSTP1

315. (reversible) (No4)
   2.0276e-07 prot_Q99735 [extracellular] + pmet_HMR_6886_REV [cytosol] => 5-S-glutathionyl-dopachrome hydroquinone [cytosol]
   Genes: MGST2

316. (reversible) (No5)
   2.0276e-07 prot_O43708 [extracellular] + pmet_HMR_6886_REV [cytosol] => 5-S-glutathionyl-dopachrome hydroquinone [cytosol]
   Genes: GSTZ1

317. (reversible) (No6)
   2.0276e-07 prot_P0CG30 [extracellular] + pmet_HMR_6886_REV [cytosol] => 5-S-glutathionyl-dopachrome hydroquinone [cytosol]
   Genes: GSTT2B

318. (reversible) (No7)
   2.0276e-07 prot_P09488 [extracellular] + pmet_HMR_6886_REV [cytosol] => 5-S-glutathionyl-dopachrome hydroquinone [cytosol]
   Genes: GSTM1

319. (reversible) (No8)
   2.0276e-07 prot_P46439 [extracellular] + pmet_HMR_6886_REV [cytosol] => 5-S-glutathionyl-dopachrome hydroquinone [cytosol]
   Genes: GSTM5

320. (reversible) (No9)
   2.0276e-07 prot_P21266 [extracellular] + pmet_HMR_6886_REV [cytosol] => 5-S-glutathionyl-dopachrome hydroquinone [cytosol]
   Genes: GSTM3

321. (reversible) (No10)
   2.0276e-07 prot_O14880 [extracellular] + pmet_HMR_6886_REV [cytosol] => 5-S-glutathionyl-dopachrome hydroquinone [cytosol]
   Genes: MGST3

322. (reversible) (No11)
   2.0276e-07 prot_P78417 [extracellular] + pmet_HMR_6886_REV [cytosol] => 5-S-glutathionyl-dopachrome hydroquinone [cytosol]
   Genes: GSTO1

323. (reversible) (No12)
   2.0276e-07 prot_O60760 [extracellular] + pmet_HMR_6886_REV [cytosol] => 5-S-glutathionyl-dopachrome hydroquinone [cytosol]
   Genes: HPGDS

324. (reversible) (No13)
   2.0276e-07 prot_Q03013 [extracellular] + pmet_HMR_6886_REV [cytosol] => 5-S-glutathionyl-dopachrome hydroquinone [cytosol]
   Genes: GSTM4

325. (reversible) (No14)
   2.0276e-07 prot_O15217 [extracellular] + pmet_HMR_6886_REV [cytosol] => 5-S-glutathionyl-dopachrome hydroquinone [cytosol]
   Genes: GSTA4

326. (reversible) (No15)
   2.0276e-07 prot_Q16772 [extracellular] + pmet_HMR_6886_REV [cytosol] => 5-S-glutathionyl-dopachrome hydroquinone [cytosol]
   Genes: GSTA3

327. (reversible) (No16)
   2.0276e-07 prot_Q7RTV2 [extracellular] + pmet_HMR_6886_REV [cytosol] => 5-S-glutathionyl-dopachrome hydroquinone [cytosol]
   Genes: GSTA5

328. (reversible) (No17)
   2.0276e-07 prot_Q9Y2Q3 [extracellular] + pmet_HMR_6886_REV [cytosol] => 5-S-glutathionyl-dopachrome hydroquinone [cytosol]
   Genes: GSTK1

329. (reversible) (No18)
   2.0276e-07 prot_P28161 [extracellular] + pmet_HMR_6886_REV [cytosol] => 5-S-glutathionyl-dopachrome hydroquinone [cytosol]
   Genes: GSTM2

330. (reversible) (No19)
   2.0276e-07 prot_P08263 [extracellular] + pmet_HMR_6886_REV [cytosol] => 5-S-glutathionyl-dopachrome hydroquinone [cytosol]
   Genes: GSTA1

331. (reversible) (No20)
   2.0276e-07 prot_P09210 [extracellular] + pmet_HMR_6886_REV [cytosol] => 5-S-glutathionyl-dopachrome hydroquinone [cytosol]
   Genes: GSTA2

332. (No2)
   2.8935e-08 prot_Q9H4Y5 [extracellular] + pmet_HMR_6883 [cytosol] => GSH [cytosol] + L-dopaquinone [cytosol]
   Genes: GSTO2

333. (No3)
   2.8935e-08 prot_P09211 [extracellular] + pmet_HMR_6883 [cytosol] => GSH [cytosol] + L-dopaquinone [cytosol]
   Genes: GSTP1

334. (No4)
   2.8935e-08 prot_Q99735 [extracellular] + pmet_HMR_6883 [cytosol] => GSH [cytosol] + L-dopaquinone [cytosol]
   Genes: MGST2

335. (No5)
   2.8935e-08 prot_O43708 [extracellular] + pmet_HMR_6883 [cytosol] => GSH [cytosol] + L-dopaquinone [cytosol]
   Genes: GSTZ1

336. (No6)
   2.8935e-08 prot_P0CG30 [extracellular] + pmet_HMR_6883 [cytosol] => GSH [cytosol] + L-dopaquinone [cytosol]
   Genes: GSTT2B

337. (No7)
   2.8935e-08 prot_P09488 [extracellular] + pmet_HMR_6883 [cytosol] => GSH [cytosol] + L-dopaquinone [cytosol]
   Genes: GSTM1

338. (No8)
   2.8935e-08 prot_P46439 [extracellular] + pmet_HMR_6883 [cytosol] => GSH [cytosol] + L-dopaquinone [cytosol]
   Genes: GSTM5

339. (No9)
   2.8935e-08 prot_P21266 [extracellular] + pmet_HMR_6883 [cytosol] => GSH [cytosol] + L-dopaquinone [cytosol]
   Genes: GSTM3

340. (No10)
   2.8935e-08 prot_O14880 [extracellular] + pmet_HMR_6883 [cytosol] => GSH [cytosol] + L-dopaquinone [cytosol]
   Genes: MGST3

341. (No11)
   2.8935e-08 prot_P78417 [extracellular] + pmet_HMR_6883 [cytosol] => GSH [cytosol] + L-dopaquinone [cytosol]
   Genes: GSTO1

342. (No12)
   2.8935e-08 prot_O60760 [extracellular] + pmet_HMR_6883 [cytosol] => GSH [cytosol] + L-dopaquinone [cytosol]
   Genes: HPGDS

343. (No13)
   2.8935e-08 prot_Q03013 [extracellular] + pmet_HMR_6883 [cytosol] => GSH [cytosol] + L-dopaquinone [cytosol]
   Genes: GSTM4

344. (No14)
   2.8935e-08 prot_O15217 [extracellular] + pmet_HMR_6883 [cytosol] => GSH [cytosol] + L-dopaquinone [cytosol]
   Genes: GSTA4

345. (No15)
   2.8935e-08 prot_Q16772 [extracellular] + pmet_HMR_6883 [cytosol] => GSH [cytosol] + L-dopaquinone [cytosol]
   Genes: GSTA3

346. (No16)
   2.8935e-08 prot_Q7RTV2 [extracellular] + pmet_HMR_6883 [cytosol] => GSH [cytosol] + L-dopaquinone [cytosol]
   Genes: GSTA5

347. (No17)
   2.8935e-08 prot_Q9Y2Q3 [extracellular] + pmet_HMR_6883 [cytosol] => GSH [cytosol] + L-dopaquinone [cytosol]
   Genes: GSTK1

348. (No18)
   2.8935e-08 prot_P28161 [extracellular] + pmet_HMR_6883 [cytosol] => GSH [cytosol] + L-dopaquinone [cytosol]
   Genes: GSTM2

349. (No19)
   2.8935e-08 prot_P08263 [extracellular] + pmet_HMR_6883 [cytosol] => GSH [cytosol] + L-dopaquinone [cytosol]
   Genes: GSTA1

350. (No20)
   2.8935e-08 prot_P09210 [extracellular] + pmet_HMR_6883 [cytosol] => GSH [cytosol] + L-dopaquinone [cytosol]
   Genes: GSTA2

351. (reversible) (No2)
   2.0276e-07 prot_Q9H4Y5 [extracellular] + pmet_HMR_6883_REV [cytosol] => 5-S-glutathionyl-L-dopa [cytosol]
   Genes: GSTO2

352. (reversible) (No3)
   2.0276e-07 prot_P09211 [extracellular] + pmet_HMR_6883_REV [cytosol] => 5-S-glutathionyl-L-dopa [cytosol]
   Genes: GSTP1

353. (reversible) (No4)
   2.0276e-07 prot_Q99735 [extracellular] + pmet_HMR_6883_REV [cytosol] => 5-S-glutathionyl-L-dopa [cytosol]
   Genes: MGST2

354. (reversible) (No5)
   2.0276e-07 prot_O43708 [extracellular] + pmet_HMR_6883_REV [cytosol] => 5-S-glutathionyl-L-dopa [cytosol]
   Genes: GSTZ1

355. (reversible) (No6)
   2.0276e-07 prot_P0CG30 [extracellular] + pmet_HMR_6883_REV [cytosol] => 5-S-glutathionyl-L-dopa [cytosol]
   Genes: GSTT2B

356. (reversible) (No7)
   2.0276e-07 prot_P09488 [extracellular] + pmet_HMR_6883_REV [cytosol] => 5-S-glutathionyl-L-dopa [cytosol]
   Genes: GSTM1

357. (reversible) (No8)
   2.0276e-07 prot_P46439 [extracellular] + pmet_HMR_6883_REV [cytosol] => 5-S-glutathionyl-L-dopa [cytosol]
   Genes: GSTM5

358. (reversible) (No9)
   2.0276e-07 prot_P21266 [extracellular] + pmet_HMR_6883_REV [cytosol] => 5-S-glutathionyl-L-dopa [cytosol]
   Genes: GSTM3

359. (reversible) (No10)
   2.0276e-07 prot_O14880 [extracellular] + pmet_HMR_6883_REV [cytosol] => 5-S-glutathionyl-L-dopa [cytosol]
   Genes: MGST3

360. (reversible) (No11)
   2.0276e-07 prot_P78417 [extracellular] + pmet_HMR_6883_REV [cytosol] => 5-S-glutathionyl-L-dopa [cytosol]
   Genes: GSTO1

361. (reversible) (No12)
   2.0276e-07 prot_O60760 [extracellular] + pmet_HMR_6883_REV [cytosol] => 5-S-glutathionyl-L-dopa [cytosol]
   Genes: HPGDS

362. (reversible) (No13)
   2.0276e-07 prot_Q03013 [extracellular] + pmet_HMR_6883_REV [cytosol] => 5-S-glutathionyl-L-dopa [cytosol]
   Genes: GSTM4

363. (reversible) (No14)
   2.0276e-07 prot_O15217 [extracellular] + pmet_HMR_6883_REV [cytosol] => 5-S-glutathionyl-L-dopa [cytosol]
   Genes: GSTA4

364. (reversible) (No15)
   2.0276e-07 prot_Q16772 [extracellular] + pmet_HMR_6883_REV [cytosol] => 5-S-glutathionyl-L-dopa [cytosol]
   Genes: GSTA3

365. (reversible) (No16)
   2.0276e-07 prot_Q7RTV2 [extracellular] + pmet_HMR_6883_REV [cytosol] => 5-S-glutathionyl-L-dopa [cytosol]
   Genes: GSTA5

366. (reversible) (No17)
   2.0276e-07 prot_Q9Y2Q3 [extracellular] + pmet_HMR_6883_REV [cytosol] => 5-S-glutathionyl-L-dopa [cytosol]
   Genes: GSTK1

367. (reversible) (No18)
   2.0276e-07 prot_P28161 [extracellular] + pmet_HMR_6883_REV [cytosol] => 5-S-glutathionyl-L-dopa [cytosol]
   Genes: GSTM2

368. (reversible) (No19)
   2.0276e-07 prot_P08263 [extracellular] + pmet_HMR_6883_REV [cytosol] => 5-S-glutathionyl-L-dopa [cytosol]
   Genes: GSTA1

369. (reversible) (No20)
   2.0276e-07 prot_P09210 [extracellular] + pmet_HMR_6883_REV [cytosol] => 5-S-glutathionyl-L-dopa [cytosol]
   Genes: GSTA2

370. (No2)
   2.8935e-08 prot_Q9H4Y5 [extracellular] + pmet_HMR_6824 [cytosol] => GSH [cytosol] + noradrenochrome [cytosol]
   Genes: GSTO2

371. (No3)
   2.8935e-08 prot_P09211 [extracellular] + pmet_HMR_6824 [cytosol] => GSH [cytosol] + noradrenochrome [cytosol]
   Genes: GSTP1

372. (No4)
   2.8935e-08 prot_Q99735 [extracellular] + pmet_HMR_6824 [cytosol] => GSH [cytosol] + noradrenochrome [cytosol]
   Genes: MGST2

373. (No5)
   2.8935e-08 prot_O43708 [extracellular] + pmet_HMR_6824 [cytosol] => GSH [cytosol] + noradrenochrome [cytosol]
   Genes: GSTZ1

374. (No6)
   2.8935e-08 prot_P0CG30 [extracellular] + pmet_HMR_6824 [cytosol] => GSH [cytosol] + noradrenochrome [cytosol]
   Genes: GSTT2B

375. (No7)
   2.8935e-08 prot_P09488 [extracellular] + pmet_HMR_6824 [cytosol] => GSH [cytosol] + noradrenochrome [cytosol]
   Genes: GSTM1

376. (No8)
   2.8935e-08 prot_P46439 [extracellular] + pmet_HMR_6824 [cytosol] => GSH [cytosol] + noradrenochrome [cytosol]
   Genes: GSTM5

377. (No9)
   2.8935e-08 prot_P21266 [extracellular] + pmet_HMR_6824 [cytosol] => GSH [cytosol] + noradrenochrome [cytosol]
   Genes: GSTM3

378. (No10)
   2.8935e-08 prot_O14880 [extracellular] + pmet_HMR_6824 [cytosol] => GSH [cytosol] + noradrenochrome [cytosol]
   Genes: MGST3

379. (No11)
   2.8935e-08 prot_P78417 [extracellular] + pmet_HMR_6824 [cytosol] => GSH [cytosol] + noradrenochrome [cytosol]
   Genes: GSTO1

380. (No12)
   2.8935e-08 prot_O60760 [extracellular] + pmet_HMR_6824 [cytosol] => GSH [cytosol] + noradrenochrome [cytosol]
   Genes: HPGDS

381. (No13)
   2.8935e-08 prot_Q03013 [extracellular] + pmet_HMR_6824 [cytosol] => GSH [cytosol] + noradrenochrome [cytosol]
   Genes: GSTM4

382. (No14)
   2.8935e-08 prot_O15217 [extracellular] + pmet_HMR_6824 [cytosol] => GSH [cytosol] + noradrenochrome [cytosol]
   Genes: GSTA4

383. (No15)
   2.8935e-08 prot_Q16772 [extracellular] + pmet_HMR_6824 [cytosol] => GSH [cytosol] + noradrenochrome [cytosol]
   Genes: GSTA3

384. (No16)
   2.8935e-08 prot_Q7RTV2 [extracellular] + pmet_HMR_6824 [cytosol] => GSH [cytosol] + noradrenochrome [cytosol]
   Genes: GSTA5

385. (No17)
   2.8935e-08 prot_Q9Y2Q3 [extracellular] + pmet_HMR_6824 [cytosol] => GSH [cytosol] + noradrenochrome [cytosol]
   Genes: GSTK1

386. (No18)
   2.8935e-08 prot_P28161 [extracellular] + pmet_HMR_6824 [cytosol] => GSH [cytosol] + noradrenochrome [cytosol]
   Genes: GSTM2

387. (No19)
   2.8935e-08 prot_P08263 [extracellular] + pmet_HMR_6824 [cytosol] => GSH [cytosol] + noradrenochrome [cytosol]
   Genes: GSTA1

388. (No20)
   2.8935e-08 prot_P09210 [extracellular] + pmet_HMR_6824 [cytosol] => GSH [cytosol] + noradrenochrome [cytosol]
   Genes: GSTA2

389. (reversible) (No2)
   2.0276e-07 prot_Q9H4Y5 [extracellular] + pmet_HMR_6824_REV [cytosol] => 5-S-glutathionyl-noradrenochrome hydroquinone [cytosol]
   Genes: GSTO2

390. (reversible) (No3)
   2.0276e-07 prot_P09211 [extracellular] + pmet_HMR_6824_REV [cytosol] => 5-S-glutathionyl-noradrenochrome hydroquinone [cytosol]
   Genes: GSTP1

391. (reversible) (No4)
   2.0276e-07 prot_Q99735 [extracellular] + pmet_HMR_6824_REV [cytosol] => 5-S-glutathionyl-noradrenochrome hydroquinone [cytosol]
   Genes: MGST2

392. (reversible) (No5)
   2.0276e-07 prot_O43708 [extracellular] + pmet_HMR_6824_REV [cytosol] => 5-S-glutathionyl-noradrenochrome hydroquinone [cytosol]
   Genes: GSTZ1

393. (reversible) (No6)
   2.0276e-07 prot_P0CG30 [extracellular] + pmet_HMR_6824_REV [cytosol] => 5-S-glutathionyl-noradrenochrome hydroquinone [cytosol]
   Genes: GSTT2B

394. (reversible) (No7)
   2.0276e-07 prot_P09488 [extracellular] + pmet_HMR_6824_REV [cytosol] => 5-S-glutathionyl-noradrenochrome hydroquinone [cytosol]
   Genes: GSTM1

395. (reversible) (No8)
   2.0276e-07 prot_P46439 [extracellular] + pmet_HMR_6824_REV [cytosol] => 5-S-glutathionyl-noradrenochrome hydroquinone [cytosol]
   Genes: GSTM5

396. (reversible) (No9)
   2.0276e-07 prot_P21266 [extracellular] + pmet_HMR_6824_REV [cytosol] => 5-S-glutathionyl-noradrenochrome hydroquinone [cytosol]
   Genes: GSTM3

397. (reversible) (No10)
   2.0276e-07 prot_O14880 [extracellular] + pmet_HMR_6824_REV [cytosol] => 5-S-glutathionyl-noradrenochrome hydroquinone [cytosol]
   Genes: MGST3

398. (reversible) (No11)
   2.0276e-07 prot_P78417 [extracellular] + pmet_HMR_6824_REV [cytosol] => 5-S-glutathionyl-noradrenochrome hydroquinone [cytosol]
   Genes: GSTO1

399. (reversible) (No12)
   2.0276e-07 prot_O60760 [extracellular] + pmet_HMR_6824_REV [cytosol] => 5-S-glutathionyl-noradrenochrome hydroquinone [cytosol]
   Genes: HPGDS

400. (reversible) (No13)
   2.0276e-07 prot_Q03013 [extracellular] + pmet_HMR_6824_REV [cytosol] => 5-S-glutathionyl-noradrenochrome hydroquinone [cytosol]
   Genes: GSTM4

401. (reversible) (No14)
   2.0276e-07 prot_O15217 [extracellular] + pmet_HMR_6824_REV [cytosol] => 5-S-glutathionyl-noradrenochrome hydroquinone [cytosol]
   Genes: GSTA4

402. (reversible) (No15)
   2.0276e-07 prot_Q16772 [extracellular] + pmet_HMR_6824_REV [cytosol] => 5-S-glutathionyl-noradrenochrome hydroquinone [cytosol]
   Genes: GSTA3

403. (reversible) (No16)
   2.0276e-07 prot_Q7RTV2 [extracellular] + pmet_HMR_6824_REV [cytosol] => 5-S-glutathionyl-noradrenochrome hydroquinone [cytosol]
   Genes: GSTA5

404. (reversible) (No17)
   2.0276e-07 prot_Q9Y2Q3 [extracellular] + pmet_HMR_6824_REV [cytosol] => 5-S-glutathionyl-noradrenochrome hydroquinone [cytosol]
   Genes: GSTK1

405. (reversible) (No18)
   2.0276e-07 prot_P28161 [extracellular] + pmet_HMR_6824_REV [cytosol] => 5-S-glutathionyl-noradrenochrome hydroquinone [cytosol]
   Genes: GSTM2

406. (reversible) (No19)
   2.0276e-07 prot_P08263 [extracellular] + pmet_HMR_6824_REV [cytosol] => 5-S-glutathionyl-noradrenochrome hydroquinone [cytosol]
   Genes: GSTA1

407. (reversible) (No20)
   2.0276e-07 prot_P09210 [extracellular] + pmet_HMR_6824_REV [cytosol] => 5-S-glutathionyl-noradrenochrome hydroquinone [cytosol]
   Genes: GSTA2

408. (No2)
   2.8935e-08 prot_Q9H4Y5 [extracellular] + pmet_HMR_6820 [cytosol] => adrenochrome [cytosol] + GSH [cytosol]
   Genes: GSTO2

409. (No3)
   2.8935e-08 prot_P09211 [extracellular] + pmet_HMR_6820 [cytosol] => adrenochrome [cytosol] + GSH [cytosol]
   Genes: GSTP1

410. (No4)
   2.8935e-08 prot_Q99735 [extracellular] + pmet_HMR_6820 [cytosol] => adrenochrome [cytosol] + GSH [cytosol]
   Genes: MGST2

411. (No5)
   2.8935e-08 prot_O43708 [extracellular] + pmet_HMR_6820 [cytosol] => adrenochrome [cytosol] + GSH [cytosol]
   Genes: GSTZ1

412. (No6)
   2.8935e-08 prot_P0CG30 [extracellular] + pmet_HMR_6820 [cytosol] => adrenochrome [cytosol] + GSH [cytosol]
   Genes: GSTT2B

413. (No7)
   2.8935e-08 prot_P09488 [extracellular] + pmet_HMR_6820 [cytosol] => adrenochrome [cytosol] + GSH [cytosol]
   Genes: GSTM1

414. (No8)
   2.8935e-08 prot_P46439 [extracellular] + pmet_HMR_6820 [cytosol] => adrenochrome [cytosol] + GSH [cytosol]
   Genes: GSTM5

415. (No9)
   2.8935e-08 prot_P21266 [extracellular] + pmet_HMR_6820 [cytosol] => adrenochrome [cytosol] + GSH [cytosol]
   Genes: GSTM3

416. (No10)
   2.8935e-08 prot_O14880 [extracellular] + pmet_HMR_6820 [cytosol] => adrenochrome [cytosol] + GSH [cytosol]
   Genes: MGST3

417. (No11)
   2.8935e-08 prot_P78417 [extracellular] + pmet_HMR_6820 [cytosol] => adrenochrome [cytosol] + GSH [cytosol]
   Genes: GSTO1

418. (No12)
   2.8935e-08 prot_O60760 [extracellular] + pmet_HMR_6820 [cytosol] => adrenochrome [cytosol] + GSH [cytosol]
   Genes: HPGDS

419. (No13)
   2.8935e-08 prot_Q03013 [extracellular] + pmet_HMR_6820 [cytosol] => adrenochrome [cytosol] + GSH [cytosol]
   Genes: GSTM4

420. (No14)
   2.8935e-08 prot_O15217 [extracellular] + pmet_HMR_6820 [cytosol] => adrenochrome [cytosol] + GSH [cytosol]
   Genes: GSTA4

421. (No15)
   2.8935e-08 prot_Q16772 [extracellular] + pmet_HMR_6820 [cytosol] => adrenochrome [cytosol] + GSH [cytosol]
   Genes: GSTA3

422. (No16)
   2.8935e-08 prot_Q7RTV2 [extracellular] + pmet_HMR_6820 [cytosol] => adrenochrome [cytosol] + GSH [cytosol]
   Genes: GSTA5